355277.4.JB197 (O2U/Lepto-Gluc-Metab): Drug metabolism - other enzymes
Organism: an organism or community that the file does not name
9 reactions and 8 genes.
The model file names no subsystems; reactions are grouped by the subsystem or pathway that their identifiers have in BiGG, VMH, KEGG or MetaCyc, so a group may be only a fragment of its pathway.
The model names genes by KEGG entries, such as paeu:BN889_05176. These are probably homologs, not this organism's own genes.

- 6-Methylmercaptopurine + PRPP <=> 6-Methylthioinosine-5'-monophosphate + PPi + H+ in the cytosol. 6-Methylthiopurine 5'-Monophosphate Ribonucleotide:Diphosphate Phospho-D-Ribosyltransferase (EC 2.4.2.8), encoded by paeu:BN889_05176 or lbj:LBJ_2933.
- S-Adenosyl-L-methionine + 6-Thioinosine 5'-monophosphate <=> S-Adenosyl-homocysteine + H+ + 6-Methylthioinosine-5'-monophosphate in the cytosol. S-Adenosyl-L-Methionine:6-Thioinosine 5'-Monophosphate S-Methyltransferase (EC 2.1.1.67), encoded by lbj:LBJ_0800.
- S-Adenosyl-L-methionine + 6-Thioguanosine monophosphate <=> 6-Methylthioguanosine monophosphate + S-Adenosyl-homocysteine + H+ in the cytosol. S-Adenosyl-L-Methionine:6-Thioguanosine Monophosphate S-Methyltransferase (EC 2.1.1.67), encoded by lbj:LBJ_0800.
- Mercaptopurine + PRPP <=> 6-Thioinosine 5'-monophosphate + PPi + H+ in the cytosol. 6-Thioinosine 5'-Monophosphate:Diphosphate Phospho-D-Ribosyltransferase (EC 2.4.2.8), encoded by paeu:BN889_05176 or lbj:LBJ_2933.
- H2O + NAD + 6-Thioinosine 5'-monophosphate <=> 6-Thioxanthine 5'-monophosphate + NADH + H+ in the cytosol. 6-thioinosine 5'-monophosphate:NAD+ oxidoreductase (EC 1.1.1.205), encoded by lbj:LBJ_1530 or ftu:FTT_1317c.
- 6-Thioxanthine 5'-monophosphate + H2O + ATP + L-Glutamine <=> 6-Thioguanosine monophosphate + PPi + AMP + L-Glutamate + 3 H+ in the cytosol. 6-Thioxanthine 5'-Monophosphate:L-Glutamine Amido-Ligase (Amp-Forming) (EC 6.3.5.2), encoded by lbj:LBJ_1923 or xar:XB05_05130.
- Thioguanine + PRPP <=> PPi + H+ + 6-Thioguanosine monophosphate in the cytosol. 6-Thioguanosine Monophosphate:Diphosphate Phospho-D-Ribosyltransferase (EC 2.4.2.8), encoded by paeu:BN889_05176 or lbj:LBJ_2933.
- Thiopurine + S-Adenosyl-L-methionine => Thiopurine S-methylether + S-Adenosyl-homocysteine + H+ in the cytosol. S-Adenosyl-L-methionine:thiopurine S-methyltransferase (EC 2.1.1.67), encoded by lbj:LBJ_0800.
- 5'-Deoxy-5-fluorocytidine + H2O + H+ <=> Doxifluridine + NH3 in the cytosol. 5'-deoxy-5-fluorocytidine aminohydrolase (EC 3.5.4.5), encoded by dau:Daud_2046.